Pyrimidine metabolism in Thermosipho africanus TCF52B
Subsystem of KBase model GCF_000021285.1, a genome-scale metabolic model of Thermosipho africanus TCF52B. It holds 44 reactions and 29 genes.
The model file names no subsystems; reactions are grouped by the subsystem or pathway that their identifiers have in BiGG, VMH, KEGG or MetaCyc, so a group may be only a fragment of its pathway.

1. ATP:CMP phosphotransferase, EC 2.7.4.14, 2.7.4.25
   ATP + CMP + H+ <-> ADP + CDP  (cytosol)
   Genes: THA_RS09200

2. ATP:CDP phosphotransferase, EC 2.7.4.6
   ATP + CDP <-> ADP + CTP  (cytosol)
   Genes: THA_RS03975

3. 2'-Deoxyuridine 5'-triphosphate:oxydized-thioredoxin 2'-oxidoreductase, EC 1.17.4.2
   CTP + trdrd -> H2O + dCTP + trdox  (cytosol)
   Genes: THA_RS03450

4. ATP:dCDP phosphotransferase, EC 2.7.4.6
   ATP + dCDP <-> ADP + dCTP  (cytosol)
   Genes: THA_RS03975

5. NADPH:oxidized-thioredoxin oxidoreductase, EC 1.6.4.5, 1.8.1.9
   NADPH + H+ + trdox <-> NADP + trdrd  (cytosol)
   Genes: THA_RS06975 and THA_RS01235

6. 2'-Deoxyuridine 5'-triphosphate:oxydized-thioredoxin 2'-oxidoreductase, EC 1.17.4.2
   UTP + trdrd -> H2O + dUTP + trdox  (cytosol)
   Genes: THA_RS03450

7. ATP:dUDP phosphotransferase, EC 2.7.4.6
   ATP + dUDP <-> ADP + dUTP  (cytosol)
   Genes: THA_RS03975

8. UTP:ammonia ligase(ADP-forming), EC 6.3.4.2
   ATP + NH3 + UTP <-> ADP + Phosphate + CTP + 2 H+  (cytosol)
   Genes: THA_RS05025

9. ATP:dCMP phosphotransferase, EC 2.7.4.14, 2.7.4.25
   ATP + H+ + dCMP <-> ADP + dCDP  (cytosol)
   Genes: THA_RS09200

10. 2'-Deoxycytidine 5'-monophosphate phosphohydrolase, EC 3.1.3.-, 3.1.3.5
   H2O + dCMP -> Phosphate + Deoxycytidine  (cytosol)
   Genes: THA_RS01805

11. Deoxycytidine aminohydrolase, EC 3.5.4.14, 3.5.4.5
   H2O + H+ + Deoxycytidine -> NH3 + Deoxyuridine  (cytosol)
   Genes: THA_RS08940

12. ATP:deoxyuridine 5'-phosphotransferase, EC 2.7.1.21
   ATP + Deoxyuridine <-> ADP + H+ + dUMP  (cytosol)
   Genes: THA_RS08575

13. 2'-Deoxyuridine 5'-monophosphate phosphohydrolase, EC 3.1.3.5
   H2O + dUMP -> Phosphate + Deoxyuridine  (cytosol)
   Genes: THA_RS01805 or THA_RS04920

14. deoxyuridine:orthophosphate 2-deoxy-D-ribosyltransferase, EC 2.4.2.1, 2.4.2.23, 2.4.2.3
   Phosphate + Deoxyuridine <-> Uracil + deoxyribose-1-phosphate  (cytosol)
   Genes: (THA_RS09365 and THA_RS04840) or THA_RS00680

15. uracil hydro-lyase (adding D-ribose 5-phosphate;pseudouridine-5'-phosphate-forming), EC 3.2.-.-, 4.2.1.70
   Uracil + ribose-5-phosphate -> H2O + Pseudouridine 5'-phosphate  (cytosol)
   Genes: (THA_RS05975 and THA_RS06700) or (THA_RS05660 and THA_RS06080 and THA_RS06300 and THA_RS03645)

16. UMP:diphosphate phospho-alpha-D-ribosyltransferase, EC 2.4.2.9
   Uracil + PRPP -> PPi + H+ + UMP  (cytosol)
   Genes: THA_RS08615

17. UDP-glucose glucophosphohydrolase, EC 3.6.1.45, 3.6.1.8, 3.6.1.9
   H2O + UDP-glucose <-> 2 H+ + Glucose-1-phosphate + UMP  (cytosol)
   Genes: THA_RS01805

18. Uridine 5'-monophosphate phosphohydrolase, EC 3.1.3.5
   H2O + UMP -> Phosphate + Uridine  (cytosol)
   Genes: THA_RS01805

19. Uridine:phosphate alpha-D-ribosyltransferase, EC 2.4.2.2, 2.4.2.3
   Phosphate + Uridine <-> Uracil + Ribose 1-phosphate  (cytosol)
   Genes: THA_RS00680

20. Cytidine:orthophosphate alpha-D-ribosyltransferase, EC 2.4.2.2
   Phosphate + Cytidine <-> Cytosine + Ribose 1-phosphate  (cytosol)
   Genes: THA_RS00680

21. GTP:uridine 5'-phosphotransferase, EC 2.7.1.48
   GTP + Uridine <-> GDP + H+ + UMP  (cytosol)
   Genes: THA_RS00500 and THA_RS07615

22. ATP:uridine 5'-phosphotransferase, EC 2.7.1.48
   ATP + Uridine <-> ADP + H+ + UMP  (cytosol)
   Genes: THA_RS00500 and THA_RS07615

23. ITP:uridine 5'-phosphotransferase, EC 2.7.1.48
   ITP + Uridine <-> H+ + IDP + UMP  (cytosol)
   Genes: THA_RS07615 and THA_RS00500

24. ITP:cytidine 5'-phosphotransferase, EC 2.7.1.48
   ITP + Cytidine <-> CMP + H+ + IDP  (cytosol)
   Genes: THA_RS09200

25. 5,10-Methylenetetrahydrofolate:dUMP C-methyltransferase, EC 2.1.1.45
   5-10-Methylenetetrahydrofolate + dUMP -> dTMP + Dihydrofolate  (cytosol)

26. Thymidylate 5'-phosphohydrolase, EC 3.1.3.35, 3.1.3.5
   H2O + dTMP -> Phosphate + Thymidine  (cytosol)
   Genes: THA_RS01805

27. ATP:thymidine 5'-phosphotransferase, EC 2.7.1.21
   ATP + Thymidine <-> ADP + H+ + dTMP  (cytosol)
   Genes: THA_RS08575

28. ATP:dTMP phosphotransferase, EC 2.7.4.12, 2.7.4.13, 2.7.4.9
   ATP + H+ + dTMP <-> ADP + dTDP  (cytosol)
   Genes: THA_RS06025

29. ATP:dTDP phosphotransferase, EC 2.7.4.6
   ATP + dTDP <-> ADP + TTP  (cytosol)
   Genes: THA_RS03975

30. Orotidine-5'-phosphate:diphosphate phospho-alpha-D-ribosyl-transferase, EC 2.4.2.10
   PRPP + Orotate -> PPi + H+ + Orotidylic acid  (cytosol)
   Genes: THA_RS02605

31. orotidine-5'-phosphate carboxy-lyase (UMP-forming), EC 4.1.1.23
   H+ + Orotidylic acid -> CO2 + UMP  (cytosol)
   Genes: THA_RS02600

32. (S)-Dihydroorotate amidohydrolase, EC 3.5.2.3
   H2O + S-Dihydroorotate <-> H+ + N-Carbamoyl-L-aspartate  (cytosol)
   Genes: THA_RS02585

33. 2',3'-Cyclic CMP 3'-nucleotidohydrolase, EC 3.1.4.16
   H2O + 2',3'-Cyclic CMP -> H+ + 3'-CMP  (cytosol)
   Genes: THA_RS08570

34. Cytidine-5'-monophosphate phosphohydrolase, EC 3.1.3.5, 3.1.3.91
   H2O + CMP -> Phosphate + Cytidine  (cytosol)
   Genes: THA_RS01805

35. GTP:cytidine 5'-phosphotransferase, EC 2.7.1.-, 2.7.1.48
   GTP + Cytidine <-> GDP + CMP + H+  (cytosol)
   Genes: THA_RS07615 and THA_RS00500

36. ATP:cytidine 5'-phosphotransferase, EC 2.7.1.-, 2.7.1.213, 2.7.1.48
   ATP + Cytidine <-> ADP + CMP + H+  (cytosol)
   Genes: THA_RS07615 and THA_RS00500

37. UTP:cytidine 5'-phosphotransferase, EC 2.7.1.48
   UTP + Cytidine <-> UDP + CMP + H+  (cytosol)
   Genes: THA_RS07615 and THA_RS00500

38. Cytidine aminohydrolase, EC 3.5.4.5
   H2O + H+ + Cytidine -> NH3 + Uridine  (cytosol)
   Genes: THA_RS08940

39. 2',3'-Cyclic UMP 3'-nucleotidohydrolase, EC 3.1.4.16
   H2O + 2',3'-Cyclic UMP -> H+ + 3'-UMP  (cytosol)
   Genes: THA_RS08570

40. Carbamoyl-phosphate:L-aspartate carbamoyltransferase, EC 2.1.3.2
   L-Aspartate + Carbamoylphosphate -> Phosphate + H+ + N-Carbamoyl-L-aspartate  (cytosol)
   Genes: THA_RS07970 or THA_RS07970

41. 5,6-Dihydrouracil amidohydrolase, EC 3.5.2.2
   H2O + Hydrouracil -> H+ + 3-Ureidopropanoate  (cytosol)
   Genes: THA_RS01760

42. 5,6-Dihydrothymine amidohydrolase, EC 3.5.2.2
   H2O + Dihydrothymine -> H+ + 3-Ureidoisobutyrate  (cytosol)
   Genes: THA_RS01760

43. ATP:UDP phosphotransferase, EC 2.7.4.6
   ATP + UDP <-> ADP + UTP  (cytosol)
   Genes: THA_RS03975

44. UTP:L-glutamine amido-ligase (ADP-forming), EC 6.3.4.2
   H2O + ATP + L-Glutamine + UTP -> ADP + Phosphate + L-Glutamate + CTP + 2 H+  (cytosol)
   Genes: THA_RS05025

Genes: THA_RS09200, THA_RS03975, THA_RS01805, THA_RS03450, THA_RS02600, THA_RS02605, THA_RS02585, THA_RS07615, THA_RS00500, THA_RS08570, THA_RS08575, THA_RS05975, THA_RS06700, THA_RS05660, THA_RS06080, THA_RS06300, THA_RS03645, THA_RS08615, THA_RS05025, THA_RS07970, THA_RS00680, THA_RS08940, THA_RS01760, THA_RS04920, THA_RS09365, THA_RS04840, THA_RS06025, THA_RS06975, THA_RS01235